SRR9275262.asm1 (Gibbons-Lab/2021_microbiome_course_data): Transport, Outer Membrane
Organism: an organism or community that the file does not name
35 reactions and 9 genes.
The model file names no subsystems; reactions are grouped by the subsystem or pathway that their identifiers have in BiGG, VMH, KEGG or MetaCyc, so a group may be only a fragment of its pathway.

1. 2 5 diketo D gluconate transport via diffusion  extracellular to periplasm (25DKGLCNtex)
   2,5-diketo-D-gluconate [extracellular space] ⇌ 2,5-diketo-D-gluconate [periplasm]

2. 3-methylbutanoic acid transport via diffusion (extracellular to periplasm) (3MBtex)
   3-Methylbutanoic acid [extracellular space] ⇌ 3-Methylbutanoic acid [periplasm]
   Genes: k141_142_3
   MetaNetX MNXR94918

3. 4-Hydroxybenzoate transport (extracellular) (4HBZtex)
   4-Hydroxybenzoate [extracellular space] ⇌ 4-Hydroxybenzoate [periplasm]
   Genes: k141_142_3
   MetaNetX MNXR95013

4. Ampicilin transport  extracellular (APCtex)
   Ampicillin [extracellular space] ⇌ Ampicillin [periplasm]

5. Arsenate transporter (extracellular to periplasm) (ASO4tex)
   Arsenate [extracellular space] ⇌ Arsenate [periplasm]
   Genes: k141_142_3
   MetaNetX MNXR96076

6. Benzoate transport via diffusion (extracellular to periplasm) (BZtex)
   Benzoate [extracellular space] ⇌ Benzoate [periplasm]
   Genes: k141_142_3
   Rhea 32811, 32812; MetaNetX MNXR96370

7. L Carnosine transport via diffusion  extracellular to periplasm (CARNtex)
   L-Carnosine [extracellular space] ⇌ L-Carnosine [periplasm]

8. Chloramphenicol transport via TolC system (CMtpp)
   Chloramphenicol [periplasm] + H+ [periplasm] → Chloramphenicol [extracellular space] + H+ [cytosol]
   Genes: k141_154_81 or (k141_100_11 and k141_145_15) or (k141_133_52 and k141_145_15) or (k141_100_11 and k141_100_12 and k141_145_15)
   MetaNetX MNXR96809

9. Co transport via diffusion (extracellular to periplasm) (COt_1)
   Carbon monoxide [extracellular space] ⇌ Carbon monoxide [periplasm]
   Genes: none (spontaneous)
   MetaNetX MNXR96863

10. Cromate transport via diffusion (extracellular to periplasm) (CRO4tex)
   Chromate [extracellular space] ⇌ Chromate [periplasm]
   Genes: k141_142_3
   Rhea 32819, 32820; MetaNetX MNXR96914

11. Deoxyadenosine transport via diffusion (extracellular to periplasm) (DADNtex)
   Deoxyadenosine [extracellular space] ⇌ Deoxyadenosine [periplasm]
   MetaNetX MNXR97081

12. Deoxycytidine transport via diffusion (extracellular to periplasm) (DCYTtex)
   Deoxycytidine [extracellular space] ⇌ Deoxycytidine [periplasm]
   MetaNetX MNXR97208

13. Doxorubicin transport via TolC system (DOXRBCNtpp)
   Doxorubicin [periplasm] + H+ [periplasm] → Doxorubicin [extracellular space] + H+ [cytosol]
   Genes: (k141_100_11 and k141_145_15) or (k141_133_52 and k141_145_15)
   MetaNetX MNXR97761

14. Deoxyuridine transport via diffusion (extracellular to periplasm) (DURItex)
   Deoxyuridine [extracellular space] ⇌ Deoxyuridine [periplasm]
   MetaNetX MNXR97819

15. Ferric-dicitrate transport via ton system (extracellular) (FE3DCITtonex)
   Fe(III)dicitrate [extracellular space] + H+ [periplasm] → Fe(III)dicitrate [periplasm] + H+ [cytosol]
   Genes: k141_168_10
   MetaNetX MNXR99509

16. Fe-enterobactin transport via ton system (extracellular) (FEENTERtonex)
   Fe-enterobactin [extracellular space] + H+ [periplasm] → Fe-enterobactin [periplasm] + H+ [cytosol]
   Genes: k141_86_7
   MetaNetX MNXR99549

17. Fusidic acid transport via TolC system (FUSAtpp)
   Fusidic acid [periplasm] + H+ [periplasm] → Fusidic acid [extracellular space] + H+ [cytosol]
   Genes: (k141_100_11 and k141_145_15) or (k141_133_52 and k141_145_15)
   MetaNetX MNXR99718

18. Guanine transport via diffusion (extracellular to periplasm) (GUAtex)
   Guanine [extracellular space] ⇌ Guanine [periplasm]
   Genes: k141_142_3
   MetaNetX MNXR100465

19. Indole 3 acetate transport  exterior (IND3ACtex)
   Indole 3 acetate [periplasm] ⇌ Indole 3 acetate [extracellular space]

20. 1-O-methyl-Beta-D-glucuronate via diffusion (extracellular) (METGLCURtex)
   1-O-methyl-Beta-D-glucuronate [extracellular space] ⇌ 1-O-methyl-Beta-D-glucuronate [periplasm]

21. M xylene  outer membrane porin transport (M_Xylt1)
   M-Xylene [extracellular space] ⇌ M-Xylene [periplasm]
   MetaNetX MNXR101794

22. Nitrogen exchange, diffusion (extra-organism to periplasm) (N2tex)
   Nitrogen [extracellular space] ⇌ Nitrogen [periplasm]
   Genes: k141_142_3
   MetaNetX MNXR101799

23. Oxalate:Formate antiporter (extracellular to periplasm) (OXFOtex)
   Oxalate [extracellular space] ⇌ Oxalate [periplasm]
   Genes: k141_142_3
   MetaNetX MNXR102238

24. Propanol transport via diffusion (extracellular to periplasm) (PPOHtex)
   1-Propanol [extracellular space] ⇌ 1-Propanol [periplasm]
   Genes: k141_142_3
   MetaNetX MNXR103125

25. Pentanoate transport via diffusion (extracellular to periplasm) (PTAtex)
   Pentanoate [extracellular space] ⇌ Pentanoate [periplasm]
   Genes: k141_142_3
   MetaNetX MNXR103320

26. P xylene  outer membrane porin transport (P_Xylt1)
   P-methyltoluene [extracellular space] ⇌ P-methyltoluene [periplasm]
   MetaNetX MNXR103388

27. Salmochelin S4 Fe III transport via ton system extracellular (SALCHS4FEtonex)
   H+ [periplasm] + Salmochelin-S4-Fe-III [extracellular space] → H+ [cytosol] + Salmochelin-S4-Fe-III [periplasm]
   Genes: k141_142_10 or k141_86_7
   MetaNetX MNXR104258

28. Trinitrotoluene transport via diffusion  extracellular to periplasm  irreversible (TNTtex)
   2 4 6 Trinitrotoluene [extracellular space] → 2 4 6 Trinitrotoluene [periplasm]

29. Toluene  outer membrane porin transport (TOLtex)
   Toluene [extracellular space] ⇌ Toluene [periplasm]
   Genes: k141_142_3
   MetaNetX MNXR104917

30. Tetracycline transport via TolC system (TTRCYCtpp)
   H+ [periplasm] + Tetracycline [periplasm] → H+ [cytosol] + Tetracycline [extracellular space]
   Genes: k141_154_81 or (k141_100_11 and k141_145_15) or (k141_133_52 and k141_145_15) or (k141_100_11 and k141_100_12 and k141_145_15)
   MetaNetX MNXR104977

31. Uridine transport via diffusion (extracellular to periplasm) (URItex)
   Uridine [extracellular space] ⇌ Uridine [periplasm]
   MetaNetX MNXR105165

32. Novobiocin transport via diffusion (extracellular to periplasm) (NOVBCNtex)
   Novobiocin [extracellular space] ⇌ Novobiocin [periplasm]
   Genes: none (spontaneous)
   Rhea 35175, 35176; MetaNetX MNXR102008

33. Novobiocin transport via TolC system (NOVBCNtpp)
   H+ [periplasm] + Novobiocin [periplasm] → H+ [cytosol] + Novobiocin [extracellular space]
   Genes: (k141_100_11 and k141_145_15) or (k141_133_52 and k141_145_15)
   MetaNetX MNXR102009

34. Protoheme transport irreversible out via diffusion (periplasm to extracellular) (PHEMEtiex)
   Protoheme [periplasm] → Protoheme [extracellular space]
   MetaNetX MNXR102625

35. Heme ton dependend transport system  extracellular to periplasm (PHEMEtonex)
   H+ [periplasm] + Protoheme [extracellular space] → H+ [cytosol] + Protoheme [periplasm]
   Genes: k141_168_10

Genes: k141_142_3, k141_154_81, k141_100_11, k141_145_15, k141_133_52, k141_100_12, k141_168_10, k141_86_7, k141_142_10